# Cardiolipin Biosynthesis CL(i-12:0/i-20:0/a-21:0/a-17:0)[rac] (PW500751)

Organism: Homo sapiens
Category: Metabolic

## Reactions among these elements
1. Dihydroxyacetone phosphate + NADH => Glycerol 3-phosphate + NAD; catalyst: Glycerol-3-phosphate dehydrogenase [NAD(+)], cytoplasmic (GPD1)
2. Isododecanoyl-CoA + Glycerol 3-phosphate => Coenzyme A + LysoPA(i-12:0/0:0); catalyst: Glycerol-3-phosphate acyltransferase (GPAM)
3. LysoPA(i-12:0/0:0) + Isoeicosanoyl-CoA => PA(i-12:0/i-20:0) + Coenzyme A; catalyst: 1-Acyl-sn-glycerol-3-phosphate acyltransferase epsilon (AGPAT5)
4. Cytidine triphosphate + PA(i-12:0/i-20:0) => Pyrophosphate + CDP-DG(i-12:0/i-20:0); catalyst: Phosphatidate cytidylyltransferase 2 (CDS2)
5. CDP-DG(i-12:0/i-20:0) + Glycerol 3-phosphate => PGP(i-12:0/i-20:0) + Cytidine monophosphate; catalyst: CDP-diacylglycerol--glycerol-3-phosphate 3-phosphatidyltransferase, mitochondrial (PGS1)

## Proteins
Glycerol-3-phosphate dehydrogenase [NAD(+)], cytoplasmic (GPD1, P21695); 1-Acyl-sn-glycerol-3-phosphate acyltransferase epsilon (AGPAT5, Q9NUQ2); Phosphatidate cytidylyltransferase 2 (CDS2, O95674); CDP-diacylglycerol--glycerol-3-phosphate 3-phosphatidyltransferase, mitochondrial (PGS1, Q32NB8); Phosphatidylglycerophosphatase and protein-tyrosine phosphatase 1 (PTPMT1, Q8WUK0); Cardiolipin synthase (CRLS1, Q9UJA2); Glycerol-3-phosphate acyltransferase

## Genes in the diagram
GPAM

## Metabolites
CDP-DG(a-21:0/a-17:0); CDP-DG(i-12:0/i-20:0); Coenzyme A; Cytidine monophosphate; Cytidine triphosphate; Dihydroxyacetone phosphate; Glycerol 3-phosphate; Hydrogen Ion; Isododecanoyl-CoA; Isoeicosanoyl-CoA; LysoPA(i-12:0/0:0); NAD; NADH; PA(i-12:0/i-20:0); PG(16:0/16:0); PGP(i-12:0/i-20:0); Phosphate; Pyrophosphate; Water

## Summary
Cardiolipin (CL) is an important component of the inner mitochondrial membrane where it constitutes about 20% of the total lipid composition. It is essential for the optimal function of numerous enzymes that are involved in mitochondrial energy metabolism (Wikipedia). Cardiolipin biosynthesis occurs mainly in the mitochondria, but there also exists an alternative synthesis route for CDP-diacylglycerol that takes place in the endoplasmic reticulum. This second route may supplement this pathway. All membrane-localized enzymes are coloured dark green in the image. First, dihydroxyacetone phosphate (or glycerone phosphate) from glycolysis is used by the cytosolic enzyme glycerol-3-phosphate dehydrogenase [NAD(+)] to synthesize sn-glycerol 3-phosphate. Second, the mitochondrial outer membrane enzyme glycerol-3-phosphate acyltransferase esterifies an acyl-group to the sn-1 position of sn-glycerol 3-phosphate to form 1-acyl-sn-glycerol 3-phosphate (lysophosphatidic acid or LPA). Third, the enzyme 1-acyl-sn-glycerol-3-phosphate acyltransferase converts LPA into phosphatidic acid (PA or 1,2-diacyl-sn-glycerol 3-phosphate) by esterifying an acyl-group to the sn-2 position of the glycerol backbone. PA is then transferred to the inner mitochondrial membrane to continue cardiolipin synthesis. Fourth, magnesium-dependent phosphatidate cytidylyltransferase catalyzes the conversion of PA into CDP-diacylglycerol. Fifth, CDP-diacylglycerol--glycerol-3-phosphate 3-phosphatidyltransferase synthesizes phosphatidylglycerophosphate (PGP). Sixth, phosphatidylglycerophosphatase and protein-tyrosine phosphatase dephosphorylates PGP to form phosphatidylglycerol (PG). Last, cardiolipin synthase catalyzes the synthesis of cardiolipin by transferring a phosphatidyl group from a second CDP-diacylglycerol to PG. It requires a divalent metal cation cofactor.

## References
PMID 16678169, PMID 21173190, PMID 22409430, PMID 16460752